One subsystem of GCA_000828055.2 (dienerlab/2026_strain_course), a genome-scale metabolic model of an organism or community that the file does not name: 4 reactions and 4 genes.

- H2O + L-Glutamine -> NH3 + L-Glutamate in the cytosol. L-Glutamine amidohydrolase (EC 3.5.1.38, 3.5.1.1), encoded by CP010523_2_1647 or CP010523_2_3075.
- H2O + L-Asparagine -> NH3 + L-Aspartate in the cytosol. L-Asparagine amidohydrolase (EC 3.5.1.38, 3.5.1.1), encoded by CP010523_2_1647 or CP010523_2_3075.
- L-Aspartate -> NH3 + Fumarate in the cytosol. L-Aspartate ammonia-lyase (EC 4.3.1.1), encoded by CP010523_2_1647 or CP010523_2_2735 or CP010523_2_3075 or CP010523_2_4713.
- H2O + D-Glutamine -> NH3 + D-Glutamate in the cytosol. D-Glutamine amidohydrolase (EC 3.5.1.38, 3.5.1.1), encoded by CP010523_2_1647 or CP010523_2_3075.

Subsystem: L-glutamine degradation I